One subsystem of BIN_10 (celawson87/reverseEcology), a genome-scale metabolic model of an organism or community that the file does not name: 4 reactions and 4 genes.
The model file names no subsystems; reactions are grouped by the subsystem or pathway that their identifiers have in BiGG, VMH, KEGG or MetaCyc, so a group may be only a fragment of its pathway.

1. LL-2,6-Diaminoheptanedioate 2-epimerase, EC 5.1.1.7
   LL-2,6-Diaminopimelate <=> meso-2,6-Diaminopimelate  (cytosol)
   Genes: BIN_10_CDS_1391

2. UDP-N-acetylmuramoyl-L-alanyl-D-glutamate:meso-2,6-, EC 6.3.2.13
   ATP + meso-2,6-Diaminopimelate + UDP-N-acetylmuramoyl-L-alanyl-D-glutamate => ADP + Phosphate + H+ + UDP-N-acetylmuramoyl-L-alanyl-D-gamma-glutamyl-meso-2-6-diaminopimelate  (cytosol)
   Genes: BIN_10_CDS_1239

3. meso-2,6-Diaminoheptanedioate carboxy-lyase, EC 4.1.1.20
   H+ + meso-2,6-Diaminopimelate => CO2 + L-Lysine  (cytosol)
   Genes: BIN_10_CDS_1323

4. Succinyl-CoA:2,3,4,5-tetrahydropyridine-2,6-dicarboxylate, EC 2.3.1.117
   CoA + N-Succinyl-L-2-amino-6-oxopimelate => H2O + Succinyl-CoA + tetrahydrodipicolinate  (cytosol)
   Genes: BIN_10_CDS_1411

Genes: BIN_10_CDS_1391, BIN_10_CDS_1239, BIN_10_CDS_1323, BIN_10_CDS_1411

Subsystem: Lysine biosynthesis